Glutathione metabolism - Pseudomonas fluorescens Pf0-1
KEGG pathway pfo00480
Organism: Pseudomonas fluorescens Pf0-1 (Prokaryotes > Bacteria > other Gammaproteobacteria > Pseudomonas)
Derived from the reference map by orthology, which does not show that the pathway is active here.
Class: Metabolism > Metabolism of other amino acids

Glutathione biosynthesis, glutamate => glutathione (module M00118, complete in this genome):
1) L-Glutamate => gamma-L-Glutamyl-L-cysteine. ATP + L-Glutamate + L-Cysteine <=> ADP + Orthophosphate + gamma-L-Glutamyl-L-cysteine (R00894, EC 6.3.2.2). Catalysed by glutamate---cysteine ligase: Pfl01_0257.
2) gamma-L-Glutamyl-L-cysteine => Glutathione. ATP + gamma-L-Glutamyl-L-cysteine + Glycine <=> ADP + Orthophosphate + Glutathione (R00497, EC 6.3.2.3). Catalysed by glutathione synthase: gshB (Pfl01_5309).

Further reactions:
  5-Oxoproline => L-Glutamate. ATP + 5-Oxoproline + 2 H2O <=> ADP + Orthophosphate + L-Glutamate (R00251, EC 3.5.2.9). Catalysed by 5-oxoprolinase (ATP-hydrolysing) subunit A: Pfl01_1405; 5-oxoprolinase (ATP-hydrolysing) subunit B: Pfl01_1406; 5-oxoprolinase (ATP-hydrolysing) subunit C: Pfl01_1407.
  NADPH + Glutathione disulfide => NADP+ + Glutathione. 2 Glutathione + NADP+ <=> Glutathione disulfide + NADPH + H+ (R00115, EC 1.8.1.7). Catalysed by glutathione reductase (NADPH): Pfl01_2928.
  Glutathione => Glutathione disulfide. Hydrogen peroxide + 2 Glutathione <=> Glutathione disulfide + 2 H2O (R00274, EC 1.11.1.9). Catalysed by glutathione peroxidase: Pfl01_0883, Pfl01_3981, Pfl01_1654.
  Glutathione => Cys-Gly + L-Glutamate. Glutathione + H2O <=> Cys-Gly + L-Glutamate (R00494, EC 3.4.19.13). Catalysed by gamma-glutamyltranspeptidase / glutathione hydrolase: ggt (Pfl01_3565), Pfl01_4764.
  Cys-Gly => Glycine + L-Cysteine. Cys-Gly + H2O <=> L-Cysteine + Glycine (R00899, EC 3.4.11.1, 3.4.11.2). Catalysed by leucyl aminopeptidase: Pfl01_0989; aminopeptidase N: Pfl01_2200.
  Glutathione + L-Amino acid => (5-L-Glutamyl)-L-amino acid + Cys-Gly. Glutathione + L-Amino acid <=> Cys-Gly + (5-L-Glutamyl)-L-amino acid (R01262, EC 2.3.2.2). Catalysed by gamma-glutamyltranspeptidase / glutathione hydrolase: ggt, Pfl01_4764.
  RX + Glutathione => R-S-Glutathione. RX + Glutathione <=> Halide + R-S-Glutathione (R03522, EC 2.5.1.18). Catalysed by glutathione S-transferase: Pfl01_5690, Pfl01_4182, gst (Pfl01_2442), Pfl01_5490, Pfl01_4426, Pfl01_2422, Pfl01_3218.
  R-S-Glutathione => R-S-Cysteinylglycine + L-Glutamate. R-S-Glutathione + H2O <=> R-S-Cysteinylglycine + L-Glutamate (R03916, EC 2.3.2.2). Catalysed by gamma-glutamyltranspeptidase / glutathione hydrolase: ggt, Pfl01_4764.
  R-S-Cysteinylglycine => S-Substituted L-cysteine + Glycine. R-S-Cysteinylglycine + H2O <=> S-Substituted L-cysteine + Glycine (R04951, EC 3.4.11.1, 3.4.11.2). Catalysed by leucyl aminopeptidase: Pfl01_0989; aminopeptidase N: Pfl01_2200.
  Glutathione <=> Cys-Gly + 5-Oxoproline (R11861, EC 4.3.2.7). Catalysed by glutathione-specific gamma-glutamylcyclotransferase: Pfl01_5452.
  NADP+ => NADPH. Isocitrate + NADP+ <=> 2-Oxoglutarate + CO2 + NADPH + H+ (R00267, EC 1.1.1.42). Catalysed by isocitrate dehydrogenase: icd (Pfl01_3593), icd (Pfl01_3594).
  NADP+ => NADPH. 6-Phospho-D-gluconate + NADP+ <=> D-Ribulose 5-phosphate + CO2 + NADPH + H+ (R01528, EC 1.1.1.44). Catalysed by 6-phosphogluconate dehydrogenase: Pfl01_2586.
  NADP+ => NADPH. 6-Phospho-D-gluconate + NADP+ <=> 6-Phospho-2-dehydro-D-gluconate + NADPH + H+ (R02034, EC 1.1.1.43). Catalysed by phosphogluconate 2-dehydrogenase: yiaE (Pfl01_2904).
  NADP+ => NADPH. beta-D-Glucose 6-phosphate + NADP+ <=> D-Glucono-1,5-lactone 6-phosphate + NADPH + H+ (R02736, EC 1.1.1.363, 1.1.1.49). Catalysed by glucose-6-phosphate 1-dehydrogenase: Pfl01_2587, zwf (Pfl01_4363).
  L-Ornithine => Putrescine. L-Ornithine <=> Putrescine + CO2 (R00670, EC 4.1.1.17). Catalysed by ornithine decarboxylase: Pfl01_0801.
  Putrescine => Spermidine. S-Adenosylmethioninamine + Putrescine <=> 5'-Methylthioadenosine + Spermidine (R01920, EC 2.5.1.16). Catalysed by spermidine synthase: speE (Pfl01_1732).
  Cadaverine => Aminopropylcadaverine. S-Adenosylmethioninamine + Cadaverine <=> 5'-Methylthioadenosine + Aminopropylcadaverine (R08359, EC 2.5.1.16). Catalysed by spermidine synthase: speE.

Modules complete in this genome:
  Glutathione biosynthesis, glutamate => glutathione (M00118)
